N-glycan degradation in Salmonella enterica subsp enterica serovar Agona str 34 H 09
Subsystem of AGORA2 Salmonella enterica subsp enterica serovar Agona str 34 H 09, a genome-scale metabolic model of Salmonella enterica subsp enterica serovar Agona str 34 H 09, version 2.01. It holds 8 reactions and 9 genes.

1. alpha-L-fucoside fucohydrolase (AFFH)
   alpha-L-Fucoside + H2O <-> L-fucose + alcohol  (cytosol)
   Genes: WP_000024783.1

2. CMP-N-acetylneuraminate:alpha-N-acetylneuraminyl-2,3-beta-D-galactoside alpha-2,8-N-acetylneuraminyltransferase (ANANBGANANT)
   CMP-N-acetyl-beta-neuraminate(2-) + alpha-N-acetylneuraminosyl-(2->3)-beta-D-galactosyl-(1->4)-beta-D-glucosylceramide(1-) <-> CMP + GD3 + H+  (cytosol)
   Genes: SA34_RS08885 or WP_000348074.1

3. CMP-N-acetylneuraminate:alpha-N-acetylneuraminyl-2,3-beta-D-galactoside alpha-2,8-N-acetylneuraminyltransferase (ANANGAANT)
   alpha-N-Acetylneuraminyl-2,3-beta-D-galactosyl-R + CMP-N-acetyl-beta-neuraminate(2-) <-> alpha-N-Acetylneuraminyl-2,8-alpha-N-acetylneuraminyl-2,3-beta-D- galactosyl-R + CMP + H+  (cytosol)
   Genes: SA34_RS08885 or WP_000348074.1

4. Acylneuraminyl hydrolase (ANH)
   N-acetylneuraminate + GT1b <-> GQ1 + H2O  (cytosol)
   Genes: SA34_RS13975 or WP_000871527.1

5. Acylneuraminyl hydrolase (ANMNLH)
   N-acetylneuraminate + D-galactosyl-N-acylsphingosine + H+ <-> N-Acetylneuraminyl-Galactosylceramide + H2O  (cytosol)
   Genes: WP_000871527.1 or SA34_RS13975

6. beta-L-galactose-1-phosphate phosphohydrolase (BGALPPH)
   D-galactopyranose 1-phosphate + H2O <-> L-Galactose + phosphate  (cytosol)
   Genes: WP_000830109.1

7. Dolichyl-beta-D-mannosyl-phosphate dolichylphosphohydrolase (DCLMPDOH)
   Dolichyl phosphate D-mannose, human liver homolog + 10 H2O <-> dolichyl phosphate(2-) + 10 H+ + 10 D-Mannose  (cytosol)
   Genes: WP_000595626.1

8. UDP-alpha-D-galactose:D-galactosyl-(1->4)-beta-D-glucosyl-R 3-beta-galactosyltransferase (GALGGT)
   D-Galactosyl-1,4-beta-D-glucosyl-R + UDP-D-galactose(2-) <-> D-Galactosyl-1,3-beta-D-galactosyl-1,4-beta-D-glucosyl-R + H+ + UDP  (cytosol)
   Genes: SA34_RS23560 or WP_000741214.1

Genes: WP_000024783.1, SA34_RS08885, WP_000348074.1, SA34_RS13975, WP_000871527.1, WP_000830109.1, WP_000595626.1, SA34_RS23560, WP_000741214.1